One subsystem of Path2Models BMID000000142669, a genome-scale metabolic model of Chamaesiphon minutus PCC 6605: 6 reactions and 3 genes.
The model assigns no subsystems; reactions are grouped by the KEGG pathway of their KEGG reaction, so a group may be only a fragment of its pathway. Arrows are two-way because the pipeline did not curate directions.

1. 4-carboxymethylenebut-2-en-4-olide lactonohydrolase, EC 3.1.1.45
   H2O + trans-dienelactone <=> H(+) + maleylacetate  (intracellular)
   Genes: Cha6605_0190 or Cha6605_1546 or Cha6605_3457
   KEGG R06838

2. 4-Carboxymethylenebut-2-en-4-olide lactonohydrolase, EC 3.1.1.45
   H2O + 4-carboxylatomethylenebut-2-en-4-olide <=> H(+) + maleylacetate  (intracellular)
   Genes: Cha6605_0190 or Cha6605_1546 or Cha6605_3457
   KEGG R03893

3. 4-carboxymethylenebut-2-en-4-olide lactonohydrolase, EC 3.1.1.45
   H2O + 2,5-dichloro-trans-dienelactone <=> H(+) + 2,5-dichloro-4-oxohex-2-enedioate(2-)  (intracellular)
   Genes: Cha6605_0190 or Cha6605_1546 or Cha6605_3457
   KEGG R06835

4. R05511, EC 3.1.1.45
   H2O + cis-2-chloro-4-carboxylatomethylenebut-2-en-1,4-olide <=> H(+) + 2-chloromaleylacetate  (intracellular)
   Genes: Cha6605_0190 or Cha6605_1546 or Cha6605_3457
   KEGG R05511

5. Protoanemonin lactonohydrolase, EC 3.1.1.45
   H2O + protoanemonin <=> H(+) + cis-Acetylacrylate  (intracellular)
   Genes: Cha6605_0190 or Cha6605_1546 or Cha6605_3457
   KEGG R05510

6. 2,3,5-trichlorodienelactone lactonohydrolase, EC 3.1.1.45
   H2O + 2,3,5-Trichlorodienelactone <=> H(+) + 2,3,5-trichloromaleylacetic acid  (intracellular)
   Genes: Cha6605_0190 or Cha6605_1546 or Cha6605_3457
   KEGG R09136

Genes: Cha6605_0190, Cha6605_1546, Cha6605_3457

Subsystem: Chlorocyclohexane and chlorobenzene degradation